EMBL GEMs Streptomyces rubidus CGMCC 4 2026: Membrane Metabolism
Organism: Streptomyces rubidus CGMCC 4 2026
10 reactions and 2 genes.
The model file names no subsystems; reactions are grouped by the subsystem or pathway that their identifiers have in BiGG, VMH, KEGG or MetaCyc, so a group may be only a fragment of its pathway.

- 3 H+ + (S)-Methylmalonyl-CoA + 2 Nicotinamide adenine dinucleotide phosphate - reduced + Arachidic acid => CO2 + Coenzyme A + H2O + 2 Nicotinamide adenine dinucleotide phosphate + Methyl behenic acid in the cytosol. FASm220, encoded by WP_069466680.1.
- 3 H+ + (S)-Methylmalonyl-CoA + 2 Nicotinamide adenine dinucleotide phosphate - reduced + Methyl behenic acid => CO2 + Coenzyme A + H2O + 2 Nicotinamide adenine dinucleotide phosphate + Dimethyl lignoceric acid in the cytosol. FASm240, encoded by WP_069466680.1.
- 3 H+ + (S)-Methylmalonyl-CoA + 2 Nicotinamide adenine dinucleotide phosphate - reduced + Dimethyl lignoceric acid => CO2 + Coenzyme A + H2O + 2 Nicotinamide adenine dinucleotide phosphate + Tri-methyl hexacosanoate in the cytosol. FASm260, encoded by WP_069466680.1.
- 3 H+ + (S)-Methylmalonyl-CoA + 2 Nicotinamide adenine dinucleotide phosphate - reduced + Tri-methyl hexacosanoate => CO2 + Coenzyme A + H2O + 2 Nicotinamide adenine dinucleotide phosphate + Tetra-methyl octacosanoate in the cytosol. FASm280, encoded by WP_069466680.1.
- 2 H+ + 2 Tetra-methyl octacosanoate + Phthiocerol A => 2 H2O + Phthiocerol dimycocerosate A (Mtb) in the cytosol. PDIMAS, no gene assigned.
- 5 L Glutamyl L alanine => L-Alanine + 5-Oxoproline in the cytosol. GGLUCT2, no gene assigned.
- 14 H+ + 2 Malonyl-CoA + 2 (S)-Methylmalonyl-CoA + 10 Nicotinamide adenine dinucleotide phosphate - reduced + Eicosanoyl-ACP (n-C20:0) => 2 CO2 + 4 Coenzyme A + 5 H2O + 10 Nicotinamide adenine dinucleotide phosphate + Phthiocerol precursor bound ACP in the cytosol. PREPTHS, no gene assigned.
- H2O + Phthiocerol precursor bound ACP => Acyl carrier protein + H+ + Phthiocerol precursor in the cytosol. PREPHACPH, encoded by WP_079176049.1.
- H+ + Phthiocerol precursor => CO2 + Phthiodolone in the cytosol. PHTHDLS, no gene assigned.
- S-Adenosyl-L-methionine + Nicotinamide adenine dinucleotide phosphate - reduced + Phthiodolone => S-Adenosyl-L-homocysteine + Nicotinamide adenine dinucleotide phosphate + Phthiocerol A in the cytosol. PHTHS, no gene assigned.